Path2Models BMID000000141275: Butirosin and neomycin biosynthesis
Organism: Mycoplasma penetrans (strain HF-2)
1 reaction and 1 gene.
The model assigns no subsystems; reactions are grouped by the KEGG pathway of their KEGG reaction, so a group may be only a fragment of its pathway. Arrows are two-way because the pipeline did not curate directions.

- 2 H(+) + flavin mononucleotide + NADPH ⇌ FMNH2 + NADP(+) in the intracellular. FMNH2:NADP+ oxidoreductase (EC 1.5.1.-, 1.5.1.29, 1.5.1.38, 1.5.1.39), encoded by MetaCyc_GJBP_671_MONOMER. KEGG R05706.